Two-component system - Paenibacillus sp. lzh-N1
KEGG pathway plzh02020
Organism: Paenibacillus sp. lzh-N1 (Prokaryotes > Bacteria > Bacilli > Paenibacillus)
Projected from a reference pathway through KEGG orthologs, so not all of it need apply to this organism.
Only part of this genome's gene assignments is listed here.
Class: Environmental Information Processing > Signal transduction

## Interactions and regulation (reference wiring, genes placed by orthology)
Key: -> activation, -| inhibition, => induced expression, =| repressed expression, --- binding, -+- dissociation, ..> indirect effect, -/- lost interaction, ... state change.
Orthophosphate is linked to C0638_24785 [phoR] (relation type not given)
C0638_24785 [phoR] -> C0638_00250 [phoB1]/C0638_24780 [phoB1] (phosphorylation)
C0638_00250 [phoB1]/C0638_24780 [phoB1] => C0638_00900 [ALP]/C0638_18770 [ALP]
C0638_13820 [regX3] => C0638_00900 [ALP]/C0638_18770 [ALP]
C0638_10225 [degS] -> C0638_10230 [degU] (phosphorylation)
Potassium cation -> C0638_01330 [kdpD]/C0638_20820 [kdpD]/C0638_22405 [kdpD]
C0638_01330 [kdpD]/C0638_20820 [kdpD]/C0638_22405 [kdpD] -> C0638_20815 [kdpE] (phosphorylation)
C0638_20815 [kdpE] => kdpB
Bacitracin/Ramoplanin A2/Vancomycin is linked to C0638_12545 [liaS] (relation type not given)
C0638_12545 [liaS] -> C0638_12550 [liaR] (phosphorylation)
C0638_12550 [liaR] => C0638_12545 [liaS]; C0638_12550 [liaR]
C0638_03300 [desK] -> C0638_03295 [desR] (phosphorylation)
Oxygen is linked to C0638_18285 [resE] (relation type not given)
C0638_18285 [resE] -> C0638_14935 [resD]/C0638_18280 [resD] (phosphorylation)
walK -> C0638_07930 [vicR] (phosphorylation)
C0638_07930 [vicR] => C0638_04175 [sacB]
Oxygen is linked to C0638_05865 [nreB]/C0638_15440 [nreB] (relation type not given)
C0638_05865 [nreB]/C0638_15440 [nreB] -> C0638_05860 [nreC]/C0638_15445 [nreC] (phosphorylation)
C0638_05860 [nreC]/C0638_15445 [nreC] => C0638_05865 [nreB]/C0638_15440 [nreB]; C0638_05860 [nreC]/C0638_15445 [nreC]; narH; narI
C0638_11500 [ydfH] -> C0638_11505 [ydfI] (phosphorylation)
Bacitracin is linked to C0638_08345 [bceS] (relation type not given)
C0638_08345 [bceS] -> C0638_08350 [bceR] (phosphorylation)
C0638_12620 [yxdK] -> C0638_12615 [yxdJ] (phosphorylation)
the complex of C0638_23170 [cheA] + C0638_23730 [mcp] -> C0638_21895 [cheY]/C0638_23220 [cheY]; C0638_23175 [cheB] (phosphorylation)
C0638_23175 [cheB] -| C0638_23730 [mcp] (demethylation)
C0638_04435 [vanSB] -> C0638_21775 [vanRC] (phosphorylation)
C0638_00265 [arlS]/C0638_21615 [arlS] -> C0638_00260 [arlR]/C0638_19505 [arlR]/C0638_21620 [arlR] (phosphorylation)
C0638_20170 [nisK] -> C0638_20175 [nisR] (phosphorylation)
C0638_20175 [nisR] => C0638_20170 [nisK]; C0638_20175 [nisR]
C0638_02440 [kinB]/C0638_13220 [kinB] -> C0638_07040 [spo0F] (phosphorylation)
(S)-Malate is linked to C0638_08515 [yufL]/C0638_16370 [yufL] (relation type not given)
C0638_08515 [yufL]/C0638_16370 [yufL] -> C0638_08520 [malR]/C0638_16375 [malR]
Pyruvate -> C0638_14680 [pyrS]
C0638_14680 [pyrS] -> C0638_14685 [pyrR] (phosphorylation)
L-Glutamine is linked to C0638_06405 [glnK] (relation type not given)
C0638_06405 [glnK] -> C0638_06410 [glnL] (phosphorylation)
C0638_06410 [glnL] => glsA
C0638_02375 [yesM] group (C0638_02375 [yesM], C0638_03900 [yesM], C0638_04360 [yesM], C0638_04845 [yesM], C0638_04980 [yesM], C0638_05815 [yesM], C0638_06530 [yesM], C0638_08785 [yesM], C0638_08940 [yesM], C0638_11885 [yesM], C0638_12760 [yesM], C0638_15020 [yesM], C0638_17195 [yesM], C0638_20310 [yesM], C0638_21030 [yesM], C0638_22465 [yesM]) -> C0638_02370 [yesN] group (C0638_02370 [yesN], C0638_02635 [yesN], C0638_03895 [yesN], C0638_04355 [yesN], C0638_04840 [yesN], C0638_04985 [yesN], C0638_05810 [yesN], C0638_06525 [yesN], C0638_08790 [yesN], C0638_08935 [yesN], C0638_11890 [yesN], C0638_12755 [yesN], C0638_15025 [yesN], C0638_16935 [yesN], C0638_17200 [yesN], C0638_20315 [yesN], C0638_21025 [yesN], C0638_22460 [yesN]) (phosphorylation)

## Genes
narH (C0638_15420): nitrate reductase / nitrite oxidoreductase, beta subunit [K00371; EC 1.7.5.1, 1.7.99.-]
narI (C0638_15430): nitrate reductase gamma subunit [K00374; EC 1.7.5.1, 1.7.99.-]
cydB (C0638_11900): cytochrome d ubiquinol oxidase subunit II [K00426; EC 7.1.1.7]
C0638_04175: glycoside hydrolase family 68 protein [K00692; EC 2.4.1.10]
C0638_00900: alkaline phosphatase [K01077; EC 3.1.3.1]
C0638_18770: alkaline phosphatase [K01077; EC 3.1.3.1]
C0638_14995: 1,4-beta-glucanase [K01179; EC 3.2.1.4]
glsA (C0638_20060): glutaminase [K01425; EC 3.5.1.2]
kdpB (C0638_01390): potassium-transporting ATPase ATP-binding subunit [K01547; EC 7.2.2.6]
C0638_10030: UDP-N-acetylglucosamine 2-epimerase (non-hydrolyzing) [K01791; EC 5.1.3.14]
glnA (C0638_00345): glutamine synthetase [K01915; EC 6.3.1.2]
glnA (C0638_19125): glutamine synthetase [K01915; EC 6.3.1.2]
flgM (C0638_10265): negative regulator of flagellin synthesis FlgM [K02398]
C0638_10295: flagellin [K02406]
C0638_07040: response regulator [K02490]
rpoN (C0638_05500): RNA polymerase sigma-54 factor [K03092]
C0638_23730: methyl-accepting chemotaxis protein [K03406]
C0638_23170: chemotaxis protein CheA [K03407; EC 2.7.13.3]
C0638_23175: chemotaxis response regulator protein-glutamate methylesterase [K03412; EC 3.1.1.61, 3.5.1.44]
C0638_21895: response regulator [K03413]
C0638_23220: response regulator [K03413]
csrA (C0638_10290): carbon storage regulator [K03563]
C0638_24785: PAS domain-containing sensor histidine kinase [K07636; EC 2.7.13.3]
C0638_01330: histidine kinase [K07646; EC 2.7.13.3]
C0638_20820: histidine kinase [K07646; EC 2.7.13.3]
C0638_22405: hypothetical protein [K07646; EC 2.7.13.3]
C0638_18285: HAMP domain-containing protein [K07651; EC 2.7.13.3]
walK (C0638_07935): (GenBank) cell wall metabolism sensor histidine kinase WalK [K07652; EC 2.7.13.3]
C0638_00250: DNA-binding response regulator [K07658]
C0638_24780: DNA-binding response regulator [K07658]
C0638_20815: DNA-binding response regulator [K07667]
C0638_07930: DNA-binding response regulator [K07668]
C0638_00365: DNA-binding response regulator [K07669]
C0638_05865: PAS domain S-box protein [K07683; EC 2.7.13.3]
C0638_15440: two-component sensor histidine kinase [K07683; EC 2.7.13.3]
C0638_10230: DNA-binding response regulator [K07692]
C0638_03295: DNA-binding response regulator [K07693]
C0638_05860: DNA-binding response regulator [K07696]
C0638_15445: DNA-binding response regulator [K07696]
C0638_02440: sensor histidine kinase [K07697; EC 2.7.13.3]
C0638_13220: two-component sensor histidine kinase [K07697; EC 2.7.13.3]
spo0A (C0638_18030): (GenBank) sporulation transcription factor Spo0A [K07699]
C0638_06405: sensor histidine kinase [K07717; EC 2.7.13.3]
C0638_02375: sensor histidine kinase [K07718; EC 2.7.13.3]
C0638_03900: sensor histidine kinase [K07718; EC 2.7.13.3]
C0638_04360: sensor histidine kinase [K07718; EC 2.7.13.3]
C0638_04845: sensor histidine kinase [K07718; EC 2.7.13.3]
C0638_04980: sensor histidine kinase [K07718; EC 2.7.13.3]
C0638_05815: sensor histidine kinase [K07718; EC 2.7.13.3]
C0638_06530: sensor histidine kinase [K07718; EC 2.7.13.3]
C0638_08785: sensor histidine kinase [K07718; EC 2.7.13.3]
C0638_08940: sensor histidine kinase [K07718; EC 2.7.13.3]
C0638_11885: two-component sensor histidine kinase [K07718; EC 2.7.13.3]
C0638_12760: sensor histidine kinase [K07718; EC 2.7.13.3]
C0638_15020: sensor histidine kinase [K07718; EC 2.7.13.3]
C0638_17195: sensor histidine kinase [K07718; EC 2.7.13.3]
C0638_20310: sensor histidine kinase [K07718; EC 2.7.13.3]
C0638_21030: HAMP domain-containing protein [K07718; EC 2.7.13.3]
C0638_22465: sensor histidine kinase [K07718; EC 2.7.13.3]
C0638_06410: transcriptional regulator [K07719]
C0638_02370: DNA-binding response regulator [K07720]
C0638_02635: DNA-binding response regulator [K07720]
C0638_03895: DNA-binding response regulator [K07720]
C0638_04355: DNA-binding response regulator [K07720]
C0638_04840: DNA-binding response regulator [K07720]
C0638_04985: DNA-binding response regulator [K07720]
C0638_05810: DNA-binding response regulator [K07720]
C0638_06525: DNA-binding response regulator [K07720]
C0638_08790: DNA-binding response regulator [K07720]
C0638_08935: DNA-binding response regulator [K07720]
C0638_11890: DNA-binding response regulator [K07720]
C0638_12755: DNA-binding response regulator [K07720]
C0638_15025: DNA-binding response regulator [K07720]
C0638_16935: AraC family transcriptional regulator [K07720]
C0638_17200: DNA-binding response regulator [K07720]
C0638_20315: DNA-binding response regulator [K07720]
C0638_21025: DNA-binding response regulator [K07720]
C0638_22460: DNA-binding response regulator [K07720]
C0638_14935: DNA-binding response regulator [K07775]
C0638_18280: DNA-binding response regulator [K07775]
C0638_13820: DNA-binding response regulator [K07776]
C0638_10225: histidine kinase [K07777; EC 2.7.13.3]
C0638_03300: sensor histidine kinase [K07778; EC 2.7.13.3]
C0638_23545: accessory regulator AgrB [K07813]
C0638_08515: histidine kinase [K11614; EC 2.7.13.3]
C0638_16370: two-component system sensor histidine kinase DcuS [K11614; EC 2.7.13.3]
C0638_08520: LytTR family transcriptional regulator [K11615]
C0638_16375: two-component system response regulator DcuR [K11615]
C0638_12545: sensor histidine kinase [K11617; EC 2.7.13.3]
C0638_12550: DNA-binding response regulator [K11618]
C0638_11500: sensor histidine kinase [K11623; EC 2.7.13.3]
C0638_11505: DNA-binding response regulator [K11624]
C0638_08345: sensor histidine kinase [K11629; EC 2.7.13.3]
C0638_08350: DNA-binding response regulator [K11630]
C0638_12620: sensor histidine kinase [K11633; EC 2.7.13.3]
C0638_12615: DNA-binding response regulator [K11634]
C0638_04435: HAMP domain-containing protein [K18345; EC 2.7.13.3]
C0638_21775: DNA-binding response regulator [K18349]
C0638_00265: sensor histidine kinase [K18940; EC 2.7.13.3]
C0638_21615: sensor histidine kinase [K18940; EC 2.7.13.3]
C0638_00260: DNA-binding response regulator [K18941]
C0638_19505: DNA-binding response regulator [K18941]
C0638_21620: DNA-binding response regulator [K18941]
C0638_20170: sensor histidine kinase [K20487; EC 2.7.13.3]
C0638_20175: DNA-binding response regulator [K20488]
C0638_14680: sensor histidine kinase [K27884; EC 2.7.13.3]
C0638_14685: DNA-binding response regulator [K27885]
